bin19.mdl (vicru93/Community-scale-metabolic-modelling-in-AD): Transport, Mitochondrial
Organism: an organism or community that the file does not name
3 reactions.
The model file names no subsystems; reactions are grouped by the subsystem or pathway that their identifiers have in BiGG, VMH, KEGG or MetaCyc, so a group may be only a fragment of its pathway.

- H2O [extracellular space] ⇌ H2O [cytosol]. H2Ot5, no gene assigned. MetaNetX MNXR98641.
- Acetaldehyde [cytosol] ⇌ Acetaldehyde [extracellular space]. acetaldehyde transport via diffusion (extracellular to periplasm), no gene assigned. MetaNetX MNXR95212.
- CoA [extracellular space] → CoA [cytosol]. CoA transporter, no gene assigned. MetaNetX MNXR96815.